Reactions with no subsystem in Carnobacterium maltaromaticum
Subsystem of Carnobacterium_maltaromaticum_A40_bc84_testmultiplegenomes (TheMEMOLab/SalmonMicrobialGenomeAtlas_SMGA), a genome-scale metabolic model of Carnobacterium maltaromaticum. It holds 6 reactions and 16 genes.

1. ATP synthase (four protons for one ATP) (ATPS4r), EC 3.6.3.14
   ADP [cytosol] + 4 H+ [extracellular space] + phosphate [cytosol] <=> ATP [cytosol] + H2O [cytosol] + 3 H+ [cytosol]
   Genes: Carnobacterium_maltaromaticum_A40_bc84__testmultiplegenomes.RAST.CDS.940 or Carnobacterium_maltaromaticum_A40_bc84__testmultiplegenomes.RAST.CDS.939 or (Carnobacterium_maltaromaticum_A40_bc84__testmultiplegenomes.RAST.CDS.946 and (Carnobacterium_maltaromaticum_A40_bc84__testmultiplegenomes.RAST.CDS.943 or Carnobacterium_maltaromaticum_A40_bc84__testmultiplegenomes.RAST.CDS.942) and Carnobacterium_maltaromaticum_A40_bc84__testmultiplegenomes.RAST.CDS.944 and Carnobacterium_maltaromaticum_A40_bc84__testmultiplegenomes.RAST.CDS.945 and Carnobacterium_maltaromaticum_A40_bc84__testmultiplegenomes.RAST.CDS.941) or Carnobacterium_maltaromaticum_A40_bc84__testmultiplegenomes.RAST.CDS.938

2. hydrogenase (ubiquinone-8: 2 protons) (HYD1)
   Hydrogen [cytosol] + 2 H+ [cytosol] + Ubiquinone-8 [cytosol] => 2 H+ [extracellular space] + Ubiquinol-8 [cytosol]
   Genes: Carnobacterium_maltaromaticum_A40_bc84__testmultiplegenomes.RAST.CDS.1050

3. NADH dehydrogenase (menaquinone-8 & 0 protons) (NADH10)
   H+ + Menaquinone 8 + NADH => Menaquinol 8 + NAD+  (cytosol)
   Genes: Carnobacterium_maltaromaticum_A40_bc84__testmultiplegenomes.RAST.CDS.1063 or Carnobacterium_maltaromaticum_A40_bc84__testmultiplegenomes.RAST.CDS.889 or Carnobacterium_maltaromaticum_A40_bc84__testmultiplegenomes.RAST.CDS.1064 or Carnobacterium_maltaromaticum_A40_bc84__testmultiplegenomes.RAST.CDS.1884 or Carnobacterium_maltaromaticum_A40_bc84__testmultiplegenomes.RAST.CDS.2671

4. NADH dehydrogenase (ubiquinone-8 ) (NADH5)
   H+ + NADH + Ubiquinone-8 => NAD+ + Ubiquinol-8  (cytosol)
   Genes: (Carnobacterium_maltaromaticum_A40_bc84__testmultiplegenomes.RAST.CDS.2671 or Carnobacterium_maltaromaticum_A40_bc84__testmultiplegenomes.RAST.CDS.889 or Carnobacterium_maltaromaticum_A40_bc84__testmultiplegenomes.RAST.CDS.1064 or Carnobacterium_maltaromaticum_A40_bc84__testmultiplegenomes.RAST.CDS.1063 or Carnobacterium_maltaromaticum_A40_bc84__testmultiplegenomes.RAST.CDS.1884) or Carnobacterium_maltaromaticum_A40_bc84__testmultiplegenomes.RAST.CDS.3601

5. NADH dehydrogenase (demethylmenaquinone-8 & 0 protons) (NADH9)
   2-Demethylmenaquinone 8 + H+ + NADH => 2-Demethylmenaquinol 8 + NAD+  (cytosol)
   Genes: Carnobacterium_maltaromaticum_A40_bc84__testmultiplegenomes.RAST.CDS.889 or Carnobacterium_maltaromaticum_A40_bc84__testmultiplegenomes.RAST.CDS.1064 or Carnobacterium_maltaromaticum_A40_bc84__testmultiplegenomes.RAST.CDS.1063 or Carnobacterium_maltaromaticum_A40_bc84__testmultiplegenomes.RAST.CDS.1884 or Carnobacterium_maltaromaticum_A40_bc84__testmultiplegenomes.RAST.CDS.2671

6. bio1
   0.00280616 10-Formyltetrahydrofolate + 0.00280616 2-Demethylmenaquinone 8 + 0.00280616 5-Methyltetrahydrofolate + 0.00280616 acyl carrier protein + 0.0250106 Peptidoglycan polymer (n subunits) + 0.00280616 Adenosylcobalamin + 0.427934 L-alanine + 0.00280616 S-Adenosyl-L-methionine + 0.246697 L-arginine + 0.200831 L-asparagine + 0.200831 L-aspartate + 40.1102 ATP + 0.00280616 Biotin + 0.00280616 calcium(2+) + 0.00280616 Chloride + 0.0311453 cardiolipin (tetraoctadecanoyl, n-C18:0) + 0.00280616 CoA + 0.00280616 Co2+ + 0.0250106 core oligosaccharide lipid A + 0.0841036 CTP + 0.00280616 Cu2+ + 0.0761465 L-cysteine + 0.0210225 dATP + 0.011024 dCTP + 0.011024 dGTP + DNA replication + 0.0210225 dTTP + 0.00280616 FAD + 0.00280616 Fe2+ + 0.00280616 Fe3+ + 0.00280616 FMN + 0.219088 L-glutamine + 0.219088 L-glutamate + 0.50987 Glycine + 0.00280616 Reduced glutathione + 0.135407 GTP + 35.5403 H2O + 0.0792636 L-histidine + 0.241799 L-isoleucine + 0.00280616 potassium + 0.375389 L-leucine + 0.285438 L-lysine + 0.127801 L-methionine + 0.00280616 magnesium + 0.00280616 Mn2+ + 0.00280616 Menaquinone 8 + 0.00280616 NAD+ + 0.00280616 NADP+ + 0.0311453 phosphatidylethanolamine (dioctadecanoyl, n-C18:0) + 0.0311453 Phosphatidylglycerol (dioctadecanoyl, n-C18:0) + 0.154519 L-phenylalanine + 0.00280616 Protoheme + 0.184355 L-proline + Protein biosynthesis + 0.00280616 Putrescine + 0.00280616 Pyridoxal 5-phosphate + 0.00280616 Ubiquinone-8 + 0.00280616 Riboflavin + RNA transcription + 0.179456 L-serine + 0.00280616 Siroheme + 0.00280616 sulfate + 0.00280616 Spermidine + 0.00280616 5,6,7,8-Tetrahydrofolate + 0.00280616 Thiamine diphosphate + 0.211073 L-threonine + 0.0472019 L-tryptophan + 0.120677 L-tyrosine + 0.00280616 UDP-N-acetyl-alpha-D-glucosamine(2-) + 0.0250106 Undecaprenyl diphosphate + 0.0908319 UTP + 0.352233 L-valine + 0.00280616 Zinc => 0.0250106 Peptidoglycan polymer (n-1 subunits) + 40 ADP + 0.00280616 apoprotein + Produced biomass + 0.00280616 Cobinamide + 0.00280616 5,6-Dimethylbenzimidazole + 40 H+ + 39.9972 phosphate + 0.484611 Diphosphate  (cytosol)